nmemodel (karthik1290/Metrec): Exchange (part 2 of 8)
Organism: an organism or community that the file does not name
1519 reactions and 562 genes.

100. Phosphatidylglycerol transport via ABC system (n-C18:0, periplasm)
   H2O [cytoplasm or cytosol] + ATP [cytoplasm or cytosol] + Phosphatidylglycerol-dioctadecanoyl-n-C180 [cytoplasm or cytosol] → Phosphate [cytoplasm or cytosol] + H [cytoplasm or cytosol] + ADP [cytoplasm or cytosol] + Phosphatidylglycerol-dioctadecanoyl-n-C180 [periplasm]
   Genes: NMB0319 and NMB0182

101. Phosphatidylserine syntase (n-C18:0), EC 2.7.8.8
   CDP-1-2-dioctadecanoylglycerol + L-Serine → H + CMP + phosphatidylserine-dioctadecanoyl-n-C180  (cytoplasm or cytosol)
   Genes: NMB1318

102. Phosphatidylserine decarboxylase (n-C18:0), EC 4.1.1.65
   H + 1e-07 Pyridoxal-5-phosphate + phosphatidylserine-dioctadecanoyl-n-C180 → CO2 + phosphatidylethanolamine-dioctadecanoyl-n-C180  (cytoplasm or cytosol)
   Genes: NMB0963

103. Phosphatidylethanolamine transport via ABC system (n-C18:0, periplasm)
   H2O [cytoplasm or cytosol] + ATP [cytoplasm or cytosol] + phosphatidylethanolamine-dioctadecanoyl-n-C180 [cytoplasm or cytosol] → Phosphate [cytoplasm or cytosol] + H [cytoplasm or cytosol] + ADP [cytoplasm or cytosol] + phosphatidylethanolamine-dioctadecanoyl-n-C180 [periplasm]
   Genes: NMB0319 and NMB0182

104. Phospholipase A1 (phosphatidylethanolamine, n-C18:0) (periplasm), EC 3.1.1.32
   H2O [periplasm] + 1e-07 Calcium [cytoplasm or cytosol] + phosphatidylethanolamine-dioctadecanoyl-n-C180 [periplasm] → 2-Acyl-sn-glycero-3-phosphoethanolamine-n-C180 [periplasm] + H [periplasm] + octadecanoate-n-C180 [periplasm]
   Genes: NMB0464

105. 2-Acyl-sn-glycero-3-phosphoethanolamine (n-C18:0) transporter via facilitated diffusion (periplasm)
   2-Acyl-sn-glycero-3-phosphoethanolamine-n-C180 [periplasm] → 2-Acyl-sn-glycero-3-phosphoethanolamine-n-C180 [cytoplasm or cytosol]
   Genes: NMB0319 and NMB0182

106. Phosphatidate transport via ABC system (n-C18:0, periplasm)
   H2O [cytoplasm or cytosol] + ATP [cytoplasm or cytosol] + 1-2-dioctadecanoyl-sn-glycerol-3-phosphate [cytoplasm or cytosol] → Phosphate [cytoplasm or cytosol] + H [cytoplasm or cytosol] + ADP [cytoplasm or cytosol] + 1-2-dioctadecanoyl-sn-glycerol-3-phosphate [periplasm]
   Genes: NMB0319 and NMB0182

107. Phospholipase A1 (phosphatidate, n-C18:0) (periplasm), EC 3.1.1.32
   H2O [periplasm] + 1e-07 Calcium [cytoplasm or cytosol] + 1-2-dioctadecanoyl-sn-glycerol-3-phosphate [periplasm] → 2-octadecanoyl-sn-glycerol-3-phosphate [periplasm] + octadecanoate-n-C180 [periplasm]
   Genes: NMB0464

108. 2-Acyl-sn-glycero-3-phosphatidate (n-C18:0) transporter via facilitated diffusion (periplasm)
   2-octadecanoyl-sn-glycerol-3-phosphate [periplasm] → 2-octadecanoyl-sn-glycerol-3-phosphate [cytoplasm or cytosol]
   Genes: NMB0319 and NMB0182

109. Dihydroxyphenylacetaldehyde transport via diffusion (extracellular to periplasm)
   3-4-Dihydroxyphenylacetaldehyde [extracellular or Extraorganism] ⇌ 3-4-Dihydroxyphenylacetaldehyde [periplasm]
   Genes: NMB1429 or NMB2039

110. 3AMP transport via diffusion (extracellular to periplasm)
   3-AMP [extracellular or Extraorganism] ⇌ 3-AMP [periplasm]
   Genes: NMB1429 or NMB2039

111. 3CMP transport via diffusion (extracellular to periplasm)
   3-cmp [extracellular or Extraorganism] ⇌ 3-cmp [periplasm]
   Genes: NMB1429 or NMB2039

112. LalaDgluMdap (tripeptide) transport via diffusion (extracellular to periplasm)
   L-alanine-D-glutamate-meso-2-6-diaminoheptanedioate [extracellular or Extraorganism] ⇌ L-alanine-D-glutamate-meso-2-6-diaminoheptanedioate [periplasm]
   Genes: NMB1429 or NMB2039

113. 3UMP transport via diffusion (extracellular to periplasm)
   3-UMP [extracellular or Extraorganism] ⇌ 3-UMP [periplasm]
   Genes: NMB1429 or NMB2039

114. 4-hydroxyphenylacetaldehyde transport via diffusion (extracellular to periplasm)
   4-Hydroxyphenylacetaldehyde [extracellular or Extraorganism] ⇌ 4-Hydroxyphenylacetaldehyde [periplasm]
   Genes: NMB1429 or NMB2039

115. LalaDgluMdapDala (pentapeptide) transport via diffusion (extracellular to periplasm)
   L-alanine-D-glutamate-meso-2-6-diaminoheptanedioate-D-alanine [extracellular or Extraorganism] ⇌ L-alanine-D-glutamate-meso-2-6-diaminoheptanedioate-D-alanine [periplasm]
   Genes: NMB1429 or NMB2039

116. 5-Dehydro-D-gluconate transport via diffusion (extracellular to periplasm)
   5-Dehydro-D-gluconate [extracellular or Extraorganism] ⇌ 5-Dehydro-D-gluconate [periplasm]
   Genes: NMB1429 or NMB2039

117. 4-aminobutyrate transport via diffusion (extracellular to periplasm)
   4-Aminobutanoate [extracellular or Extraorganism] ⇌ 4-Aminobutanoate [periplasm]
   Genes: NMB1429 or NMB2039

118. Acetoacetate transport via diffusion (extracellular to periplasm)
   Acetoacetate [extracellular or Extraorganism] ⇌ Acetoacetate [periplasm]
   Genes: NMB1429 or NMB2039

119. Acetaldehyde transport via diffusion (extracellular to periplasm)
   Acetaldehyde [extracellular or Extraorganism] ⇌ Acetaldehyde [periplasm]
   Genes: NMB1429 or NMB2039

120. Acetaldehyde reversible transport (periplasm)
   Acetaldehyde [periplasm] ⇌ Acetaldehyde [cytoplasm or cytosol]
   Genes: Orphan

121. Alcohol dehydrogenase (ethanol), EC 1.1.1.1, 1.1.1.71
   Nicotinamide-adenine-dinucleotide + Ethanol ⇌ H + Acetaldehyde + Nicotinamide-adenine-dinucleotide-reduced  (cytoplasm or cytosol)
   Genes: NMB1395 or NMB1304 or NMB0546

122. Alcohol dehydrogenase (glycerol), EC 1.1.1.21, 1.1.1.72
   H + Nicotinamide-adenine-dinucleotide-reduced + D-Glyceraldehyde ⇌ Nicotinamide-adenine-dinucleotide + Glycerol  (cytoplasm or cytosol)
   Genes: NMB1395 or NMB1304 or NMB0546

123. ADP-D-glycero-D-manno-heptose epimerase, EC 5.1.3.20
   ADP-D-glycero-D-manno-heptose + 1e-07 Nicotinamide-adenine-dinucleotide → ADP-L-glycero-D-manno-heptose  (cytoplasm or cytosol)
   Genes: NMB0828

124. Heptosyltransferase I (LPS core synthesis), EC 2.4
   ADP-L-glycero-D-manno-heptose + KDO-2-lipid-A → H + ADP + heptosyl-kdo2-lipidA  (cytoplasm or cytosol)
   Genes: NMB2156

125. Heptosyltransferase II (LPS core synthesis), EC 2
   ADP-L-glycero-D-manno-heptose + heptosyl-kdo2-lipidA → H + ADP + heptosyl-heptosyl-kdo2-lipidA  (cytoplasm or cytosol)
   Genes: NMB1527

126. GNAT1
   UDP-N-acetyl-D-glucosamine + heptosyl-heptosyl-kdo2-lipidA → UDP + glcNAc-heptosyl-heptosyl-kdo2-lipidA  (cytoplasm or cytosol)
   Genes: NMB1705

127. 2-Oxogluterate dehydrogenase, EC 1.2.1.52, 1.2.4.2, 1.8.1.4
   Coenzyme-A + 2-Oxoglutarate + Nicotinamide-adenine-dinucleotide → CO2 + Nicotinamide-adenine-dinucleotide-reduced + Succinyl-CoA  (cytoplasm or cytosol)
   Genes: NMB0957 and NMB1216 and NMB1217 and NMB0955 and NMB0956

128. Aldehyde dehydrogenase (acetaldehyde, NAD), EC 1.2.1.3, 1.2.1.5
   H2O + Acetaldehyde + Nicotinamide-adenine-dinucleotide ⇌ 2 H + Acetate + Nicotinamide-adenine-dinucleotide-reduced  (cytoplasm or cytosol)
   Genes: NMB1353

129. 1-hydroxy-2-methyl-2-(E)-butenyl 4-diphosphate reductase (dmpp), EC 1.17.1.2
   H + Nicotinamide-adenine-dinucleotide-reduced + 1-hydroxy-2-methyl-2-E-butenyl-4-diphosphate → H2O + Nicotinamide-adenine-dinucleotide + Dimethylallyl-diphosphate  (cytoplasm or cytosol)
   Genes: NMB1831

130. 4-amino-2-methyl-5-phosphomethylpyrimidine synthetase
   H2O + Nicotinamide-adenine-dinucleotide + 5-amino-1-5-phospho-D-ribosyl-imidazole → 3 H + Nicotinamide-adenine-dinucleotide-reduced + 2 Formate + 4-Amino-5-hydroxymethyl-2-methylpyrimidine  (cytoplasm or cytosol)
   Genes: NMB2040

131. Erythrose 4-phosphate dehydrogenase, EC 1.2.1.72
   H2O + Nicotinamide-adenine-dinucleotide + D-Erythrose-4-phosphate ⇌ 2 H + Nicotinamide-adenine-dinucleotide-reduced + 4-Phospho-D-erythronate  (cytoplasm or cytosol)
   Genes: Orphan

132. Enoyl-[acyl-carrier-protein] reductase (NADH) (n-C10:0), EC 2.3.1.-
   H + trans-Dec-2-enoyl-acyl-carrier-protein + Nicotinamide-adenine-dinucleotide-reduced → Decanoyl-ACP-n-C100ACP + Nicotinamide-adenine-dinucleotide  (cytoplasm or cytosol)
   Genes: NMB0336

133. 3-dehydroquinate synthase, EC 4.2.3.4
   1e-07 Nicotinamide-adenine-dinucleotide + 1e-07 Co2+ + 2-Dehydro-3-deoxy-D-arabino-heptonate-7-phosphate → Phosphate + 3-Dehydroquinate  (cytoplasm or cytosol)
   Genes: NMB1814

134. 3-dehydroquinate dehydratase, irreversible, EC 4.2.1.10
   3-Dehydroquinate → H2O + 3-Dehydroshikimate  (cytoplasm or cytosol)
   Genes: NMB1446

135. Shikimate dehydrogenase, EC 1.1.1.25, 1.1.1.282
   H + Nicotinamide-adenine-dinucleotide-phosphate-reduced + 3-Dehydroshikimate ⇌ Nicotinamide-adenine-dinucleotide-phosphate + Shikimate  (cytoplasm or cytosol)
   Genes: NMB0358

136. 3-oxoacyl-[acyl-carrier-protein] reductase (n-C10:0), EC 1.1.1.100, 2.3.1.-, 2.3.1.85
   H + Nicotinamide-adenine-dinucleotide-phosphate-reduced + 3-Oxodecanoyl-acyl-carrier-protein ⇌ R-3-Hydroxydecanoyl-acyl-carrier-protein + Nicotinamide-adenine-dinucleotide-phosphate  (cytoplasm or cytosol)
   Genes: NMB1921 or NMB1702

137. 3-oxoacyl-[acyl-carrier-protein] reductase (n-C12:0), EC 1.1.1.100, 2.3.1.-, 2.3.1.85
   H + Nicotinamide-adenine-dinucleotide-phosphate-reduced + 3-Oxododecanoyl-acyl-carrier-protein ⇌ R-3-Hydroxydodecanoyl-acyl-carrier-protein + Nicotinamide-adenine-dinucleotide-phosphate  (cytoplasm or cytosol)
   Genes: NMB1921 or NMB1702

138. 3-oxoacyl-[acyl-carrier-protein] reductase (n-C14:0), EC 1.1.1.100, 2.3.1.-, 2.3.1.85
   H + Nicotinamide-adenine-dinucleotide-phosphate-reduced + 3-Oxotetradecanoyl-acyl-carrier-protein ⇌ R-3-Hydroxytetradecanoyl-acyl-carrier-protein + Nicotinamide-adenine-dinucleotide-phosphate  (cytoplasm or cytosol)
   Genes: NMB1921 or NMB1702

139. 3-oxoacyl-[acyl-carrier-protein] reductase (n-C16:0), EC 1.1.1.100, 2.3.1.-, 2.3.1.85
   H + Nicotinamide-adenine-dinucleotide-phosphate-reduced + 3-Oxohexadecanoyl-acyl-carrier-protein ⇌ R-3-hydroxypalmitoyl-acyl-carrier-protein + Nicotinamide-adenine-dinucleotide-phosphate  (cytoplasm or cytosol)
   Genes: NMB1921 or NMB1702

140. 3-oxoacyl-[acyl-carrier-protein] reductase (n-C18:0), EC 1.1.1.100
   H + Nicotinamide-adenine-dinucleotide-phosphate-reduced + 3-Oxooctadecanoyl-acyl-carrier-protein ⇌ R-3-Hydroxyoctadecanoyl-acyl-carrier-protein + Nicotinamide-adenine-dinucleotide-phosphate  (cytoplasm or cytosol)
   Genes: NMB1921 or NMB1702

141. 3-oxoacyl-[acyl-carrier-protein] reductase (n-C4:0), EC 1.1.1.100
   H + Nicotinamide-adenine-dinucleotide-phosphate-reduced + Acetoacetyl-ACP ⇌ 3R-3-Hydroxyacyl-acyl-carrier-protein + Nicotinamide-adenine-dinucleotide-phosphate  (cytoplasm or cytosol)
   Genes: NMB1921 or NMB1702

142. 3-oxoacyl-[acyl-carrier-protein] reductase (n-C6:0), EC 1.1.1.100, 2.3.1.-, 2.3.1.85
   H + Nicotinamide-adenine-dinucleotide-phosphate-reduced + 3-Oxohexanoyl-acyl-carrier-protein ⇌ R-3-Hydroxyhexanoyl-acyl-carrier-protein + Nicotinamide-adenine-dinucleotide-phosphate  (cytoplasm or cytosol)
   Genes: NMB1921 or NMB1702

143. 3-oxoacyl-[acyl-carrier-protein] reductase (n-C8:0), EC 1.1.1.100, 2.3.1.-, 2.3.1.85
   H + Nicotinamide-adenine-dinucleotide-phosphate-reduced + 3-Oxooctanoyl-acyl-carrier-protein ⇌ R-3-Hydroxyoctanoyl-acyl-carrier-protein + Nicotinamide-adenine-dinucleotide-phosphate  (cytoplasm or cytosol)
   Genes: NMB1921 or NMB1702

144. N-acetyl-g-glutamyl-phosphate reductase, EC 1.2.1.38
   Phosphate + Nicotinamide-adenine-dinucleotide-phosphate + N-Acetyl-L-glutamate-5-semialdehyde ⇌ H + Nicotinamide-adenine-dinucleotide-phosphate-reduced + N-Acetyl-L-glutamyl-5-phosphate  (cytoplasm or cytosol)
   Genes: NMB1787

145. 3-oxoacyl-[acyl-carrier-protein] reductase (n-C12:1), EC 1.1.1.100
   H + Nicotinamide-adenine-dinucleotide-phosphate-reduced + 3-oxo-cis-dodec-5-enoyl-acyl-carrier-protein → R-3-hydroxy-cis-dodec-5-enoyl-acyl-carrier-protein + Nicotinamide-adenine-dinucleotide-phosphate  (cytoplasm or cytosol)
   Genes: NMB1921 or NMB1702

146. Aldehyde dehydrogenase (acetaldehyde, NADP), EC 1.2.1.-, 1.2.1.4, 1.2.1.5
   H2O + Nicotinamide-adenine-dinucleotide-phosphate + Acetaldehyde ⇌ 2 H + Nicotinamide-adenine-dinucleotide-phosphate-reduced + Acetate  (cytoplasm or cytosol)
   Genes: NMB1353

147. 3-oxoacyl-[acyl-carrier-protein] reductase (n-C14:1), EC 1.1.1.100
   H + Nicotinamide-adenine-dinucleotide-phosphate-reduced + 3-oxo-cis-myristol-7-eoyl-acyl-carrier-protein → R-3-hydroxy-cis-myristol-7-eoyl-acyl-carrier-protein + Nicotinamide-adenine-dinucleotide-phosphate  (cytoplasm or cytosol)
   Genes: NMB1921 or NMB1702

148. Aldehyde dehydrogenase (propanal, NADP)
   H2O + Nicotinamide-adenine-dinucleotide-phosphate + Propanal → 2 H + Nicotinamide-adenine-dinucleotide-phosphate-reduced + Propionate-n-C30  (cytoplasm or cytosol)
   Genes: NMB0546

149. 3-oxoacyl-[acyl-carrier-protein] reductase (n-C16:1), EC 1.1.1.100
   H + Nicotinamide-adenine-dinucleotide-phosphate-reduced + 3-oxo-cis-palm-9-eoyl-acyl-carrier-protein → R-3-hydroxy-cis-palm-9-eoyl-acyl-carrier-protein + Nicotinamide-adenine-dinucleotide-phosphate  (cytoplasm or cytosol)
   Genes: NMB1921 or NMB1702

150. Aspartate-semialdehyde dehydrogenase, EC 1.2.1.11
   Phosphate + Nicotinamide-adenine-dinucleotide-phosphate + L-Aspartate-4-semialdehyde ⇌ H + Nicotinamide-adenine-dinucleotide-phosphate-reduced + 4-Phospho-L-aspartate  (cytoplasm or cytosol)
   Genes: NMB2079

151. 3OAR161x
   H + Nicotinamide-adenine-dinucleotide-phosphate-reduced + 3-oxo-cis-palm-5-eoyl-acyl-carrier-protein → R-3-hydroxy-cis-palm-5-eoyl-acyl-carrier-protein + Nicotinamide-adenine-dinucleotide-phosphate  (cytoplasm or cytosol)
   Genes: NMB1921 or NMB1702

152. L-allo-threonine dehydrogenase, EC 1.1.1.381
   Nicotinamide-adenine-dinucleotide-phosphate + L-Allo-threonine ⇌ H + Nicotinamide-adenine-dinucleotide-phosphate-reduced + L-2-Amino-3-oxobutanoate  (cytoplasm or cytosol)
   Genes: NMB0924

153. 3OAR181x
   H + Nicotinamide-adenine-dinucleotide-phosphate-reduced + 3-oxo-cis-vacc-7-enoyl-acyl-carrier-protein → R-3-hydroxy-cis-vacc-7-enoyl-acyl-carrier-protein + Nicotinamide-adenine-dinucleotide-phosphate  (cytoplasm or cytosol)
   Genes: NMB1921 or NMB1702

154. Dihydrofolate reductase, EC 1.5.1.3
   H + Nicotinamide-adenine-dinucleotide-phosphate-reduced + 7-8-Dihydrofolate ⇌ Nicotinamide-adenine-dinucleotide-phosphate + 5-6-7-8-Tetrahydrofolate  (cytoplasm or cytosol)
   Genes: NMB0308

155. D-serine dehydrogenase
   Nicotinamide-adenine-dinucleotide-phosphate + D-Serine ⇌ H + Nicotinamide-adenine-dinucleotide-phosphate-reduced + 2-Aminomalonate-semialdehyde  (cytoplasm or cytosol)
   Genes: NMB0924

156. 5-amino-6-(5-phosphoribosylamino)uracil reductase, EC 1.1.1.193
   H + Nicotinamide-adenine-dinucleotide-phosphate-reduced + 5-Amino-6-5-phosphoribosylamino-uracil → Nicotinamide-adenine-dinucleotide-phosphate + 5-Amino-6-5-phosphoribitylamino-uracil  (cytoplasm or cytosol)
   Genes: NMB1817

157. Glycerol-3-phosphate dehydrogenase (NADP), EC 1.1.1.94
   Nicotinamide-adenine-dinucleotide-phosphate + Glycerol-3-phosphate ⇌ H + Nicotinamide-adenine-dinucleotide-phosphate-reduced + Dihydroxyacetone-phosphate  (cytoplasm or cytosol)
   Genes: NMB2060

158. Dihydrodipicolinate reductase (NADPH), EC 1.3.1.26
   H + Nicotinamide-adenine-dinucleotide-phosphate-reduced + 2-3-Dihydrodipicolinate → Nicotinamide-adenine-dinucleotide-phosphate + 2-3-4-5-Tetrahydrodipicolinate  (cytoplasm or cytosol)
   Genes: NMB0203

159. Glucose 6-phosphate dehydrogenase, EC 1.1.1.363, 1.1.1.49
   Nicotinamide-adenine-dinucleotide-phosphate + D-Glucose-6-phosphate ⇌ H + Nicotinamide-adenine-dinucleotide-phosphate-reduced + 6-phospho-D-glucono-1-5-lactone  (cytoplasm or cytosol)
   Genes: NMB1392

160. 2-dehydropantoate 2-reductase, EC 1.1.1.169
   H + Nicotinamide-adenine-dinucleotide-phosphate-reduced + 2-Dehydropantoate → Nicotinamide-adenine-dinucleotide-phosphate + R-Pantoate  (cytoplasm or cytosol)
   Genes: Orphan

161. Gamma-glutamyl-gamma aminobutyric acid dehydrogenase, EC 1.2.1.-
   H2O + Nicotinamide-adenine-dinucleotide-phosphate + gamma-glutamyl-gamma-butyraldehyde ⇌ 2 H + Nicotinamide-adenine-dinucleotide-phosphate-reduced + gamma-glutamyl-gamma-aminobutyric-acid  (cytoplasm or cytosol)
   Genes: NMB1353

162. 1-deoxy-D-xylulose reductoisomerase, EC 1.1.1.267
   H + Nicotinamide-adenine-dinucleotide-phosphate-reduced + 1-deoxy-D-xylulose-5-phosphate → Nicotinamide-adenine-dinucleotide-phosphate + 2-C-methyl-D-erythritol-4-phosphate  (cytoplasm or cytosol)
   Genes: NMB0184

163. GLUDy1
   H2O + Nicotinamide-adenine-dinucleotide-phosphate + L-Glutamate ⇌ H + Nicotinamide-adenine-dinucleotide-phosphate-reduced + 2-Oxoglutarate + Ammonium  (cytoplasm or cytosol)
   Genes: NMB1710

164. Enoyl-[acyl-carrier-protein] reductase (NADPH) (n-C10:0), EC 2.3.1.86
   H + trans-Dec-2-enoyl-acyl-carrier-protein + Nicotinamide-adenine-dinucleotide-phosphate-reduced → Nicotinamide-adenine-dinucleotide-phosphate + Decanoyl-ACP-n-C100ACP  (cytoplasm or cytosol)
   Genes: NMB0336

165. Phosphogluconate dehydrogenase, EC 1.1.1.351, 1.1.1.44
   Nicotinamide-adenine-dinucleotide-phosphate + 6-Phospho-D-gluconate → Nicotinamide-adenine-dinucleotide-phosphate-reduced + CO2 + D-Ribulose-5-phosphate  (cytoplasm or cytosol)
   Genes: NMB0015

166. Enoyl-[acyl-carrier-protein] reductase (NADPH) (n-C12:0), EC 2.3.1.86
   H + trans-Dodec-2-enoyl-acyl-carrier-protein + Nicotinamide-adenine-dinucleotide-phosphate-reduced → Nicotinamide-adenine-dinucleotide-phosphate + Dodecanoyl-ACP-n-C120ACP  (cytoplasm or cytosol)
   Genes: NMB0336

167. Homoserine dehydrogenase (NADPH), EC 1.1.1.3
   Nicotinamide-adenine-dinucleotide-phosphate + L-Homoserine ⇌ H + Nicotinamide-adenine-dinucleotide-phosphate-reduced + L-Aspartate-4-semialdehyde  (cytoplasm or cytosol)
   Genes: NMB1228

168. Enoyl-[acyl-carrier-protein] reductase (NADPH) (n-C12:1), EC 1.3.1.10
   H + trans-3-cis-5-dodecenoyl-acyl-carrier-protein + Nicotinamide-adenine-dinucleotide-phosphate-reduced → Nicotinamide-adenine-dinucleotide-phosphate + cis-dodec-5-enoyl-acyl-carrier-protein-n-C121  (cytoplasm or cytosol)
   Genes: NMB0336

169. Isocitrate dehydrogenase (NADP), EC 1.1.1.42
   Nicotinamide-adenine-dinucleotide-phosphate + Isocitrate ⇌ Nicotinamide-adenine-dinucleotide-phosphate-reduced + CO2 + 2-Oxoglutarate  (cytoplasm or cytosol)
   Genes: NMB0920

170. Enoyl-[acyl-carrier-protein] reductase (NADPH) (n-C14:0), EC 2.3.1.86
   H + trans-Tetradec-2-enoyl-acyl-carrier-protein + Nicotinamide-adenine-dinucleotide-phosphate-reduced → Nicotinamide-adenine-dinucleotide-phosphate + Myristoyl-ACP-n-C140ACP  (cytoplasm or cytosol)
   Genes: NMB0336

171. Ketol-acid reductoisomerase (2,3-dihydroxy-3-methylbutanoate), EC 1.1.1.383, 1.1.1.86
   Nicotinamide-adenine-dinucleotide-phosphate + R-2-3-Dihydroxy-3-methylbutanoate ⇌ H + Nicotinamide-adenine-dinucleotide-phosphate-reduced + S-2-Acetolactate  (cytoplasm or cytosol)
   Genes: NMB1574

172. Enoyl-[acyl-carrier-protein] reductase (NADPH) (n-C14:1), EC 1.3.1.10
   H + trans-3-cis-7-myristoleoyl-acyl-carrier-protein + Nicotinamide-adenine-dinucleotide-phosphate-reduced → Nicotinamide-adenine-dinucleotide-phosphate + cis-tetradec-7-enoyl-acyl-carrier-protein-n-C141  (cytoplasm or cytosol)
   Genes: NMB0336

173. Ketol-acid reductoisomerase (2-Acetolactate), EC 1.1.1.86
   H + Nicotinamide-adenine-dinucleotide-phosphate-reduced + S-2-Aceto-2-hydroxybutanoate ⇌ Nicotinamide-adenine-dinucleotide-phosphate + R-2-3-Dihydroxy-3-methylpentanoate  (cytoplasm or cytosol)
   Genes: NMB1574

174. L-serine dehydrogenase, EC 1.1.1.276
   Nicotinamide-adenine-dinucleotide-phosphate + L-Serine ⇌ H + Nicotinamide-adenine-dinucleotide-phosphate-reduced + 2-Aminomalonate-semialdehyde  (cytoplasm or cytosol)
   Genes: NMB0924

175. Enoyl-[acyl-carrier-protein] reductase (NADPH) (n-C16:0), EC 1.3.1.10
   H + trans-Hexadec-2-enoyl-acyl-carrier-protein + Nicotinamide-adenine-dinucleotide-phosphate-reduced → Nicotinamide-adenine-dinucleotide-phosphate + Palmitoyl-ACP-n-C160ACP  (cytoplasm or cytosol)
   Genes: NMB0336

176. Malic enzyme (NADP), EC 1.1.1.40
   Nicotinamide-adenine-dinucleotide-phosphate + L-Malate → Nicotinamide-adenine-dinucleotide-phosphate-reduced + CO2 + Pyruvate  (cytoplasm or cytosol)
   Genes: NMB0671

177. Enoyl-[acyl-carrier-protein] reductase (NADPH) (n-C16:1), EC 1.3.1.10
   H + trans-3-cis-9-palmitoleoyl-acyl-carrier-protein + Nicotinamide-adenine-dinucleotide-phosphate-reduced → Nicotinamide-adenine-dinucleotide-phosphate + cis-hexadec-9-enoyl-acyl-carrier-protein-n-C161  (cytoplasm or cytosol)
   Genes: NMB0336

178. Methylenetetrahydrofolate dehydrogenase (NADP), EC 1.5.1.5
   Nicotinamide-adenine-dinucleotide-phosphate + 5-10-Methylenetetrahydrofolate ⇌ Nicotinamide-adenine-dinucleotide-phosphate-reduced + 5-10-Methenyltetrahydrofolate  (cytoplasm or cytosol)
   Genes: NMB0943

179. Enoyl-[acyl-carrier-protein] reductase (NADPH) (n-C18:0), EC 1.3.1.10
   H + trans-octadec-2-enoyl-acyl-carrier-protein + Nicotinamide-adenine-dinucleotide-phosphate-reduced → Nicotinamide-adenine-dinucleotide-phosphate + Octadecanoyl-ACP-n-C180ACP  (cytoplasm or cytosol)
   Genes: NMB0336

180. P3H5CD
   2 H2O + Nicotinamide-adenine-dinucleotide-phosphate + L-1-Pyrroline-3-hydroxy-5-carboxylate ⇌ H + Nicotinamide-adenine-dinucleotide-phosphate-reduced + L-erythro-4-Hydroxyglutamate  (cytoplasm or cytosol)
   Genes: NMB0401

181. Enoyl-[acyl-carrier-protein] reductase (NADPH) (n-C18:1), EC 1.3.1.10
   H + trans-3-cis-7-vacceoyl-acyl-carrier-protein + Nicotinamide-adenine-dinucleotide-phosphate-reduced → Nicotinamide-adenine-dinucleotide-phosphate + cis-octadec-7-enoyl-acyl-carrier-protein-n-C181  (cytoplasm or cytosol)
   Genes: NMB0336

182. P3H5CR
   Nicotinamide-adenine-dinucleotide-phosphate + trans-4-Hydroxy-L-proline ⇌ H + Nicotinamide-adenine-dinucleotide-phosphate-reduced + L-1-Pyrroline-3-hydroxy-5-carboxylate  (cytoplasm or cytosol)
   Genes: NMB0055

183. Enoyl-[acyl-carrier-protein] reductase (NADPH) (n-C4:0), EC 2.3.1.86
   H + But-2-enoyl-acyl-carrier-protein + Nicotinamide-adenine-dinucleotide-phosphate-reduced → Nicotinamide-adenine-dinucleotide-phosphate + Butyryl-ACP-n-C40ACP  (cytoplasm or cytosol)
   Genes: NMB0336

184. Pyrroline-5-carboxylate reductase, EC 1.5.1.2
   2 H + Nicotinamide-adenine-dinucleotide-phosphate-reduced + 1-Pyrroline-5-carboxylate ⇌ Nicotinamide-adenine-dinucleotide-phosphate + L-Proline  (cytoplasm or cytosol)
   Genes: NMB0055

185. Succinate-semialdehyde dehydrogenase (NADP), EC 1.2.1.16, 1.2.1.79
   H2O + Nicotinamide-adenine-dinucleotide-phosphate + Succinic-semialdehyde ⇌ 2 H + Nicotinamide-adenine-dinucleotide-phosphate-reduced + Succinate  (cytoplasm or cytosol)
   Genes: NMB1488

186. Enoyl-[acyl-carrier-protein] reductase (NADPH) (n-C6:0), EC 2.3.1.86
   H + trans-Hex-2-enoyl-acyl-carrier-protein + Nicotinamide-adenine-dinucleotide-phosphate-reduced → Nicotinamide-adenine-dinucleotide-phosphate + Hexanoyl-ACP-n-C60ACP  (cytoplasm or cytosol)
   Genes: NMB0336

187. NAD(P) transhydrogenase (periplasm), EC 1.6.1.1
   Nicotinamide-adenine-dinucleotide-phosphate [cytoplasm or cytosol] + 2 H [periplasm] + Nicotinamide-adenine-dinucleotide-reduced [cytoplasm or cytosol] → 2 H [cytoplasm or cytosol] + Nicotinamide-adenine-dinucleotide-phosphate-reduced [cytoplasm or cytosol] + Nicotinamide-adenine-dinucleotide [cytoplasm or cytosol]
   Genes: NMB0978 and NMB0980

188. Formaldehyde dehydrogenase, EC 1.1.1, 1.1.1.284
   Nicotinamide-adenine-dinucleotide + hydroxymethylglutathione ⇌ H + Nicotinamide-adenine-dinucleotide-reduced + S-Formylglutathione  (cytoplasm or cytosol)
   Genes: NMB1304

189. Enoyl-[acyl-carrier-protein] reductase (NADH) (n-C12:0), EC 2.3.1.-
   H + trans-Dodec-2-enoyl-acyl-carrier-protein + Nicotinamide-adenine-dinucleotide-reduced → Dodecanoyl-ACP-n-C120ACP + Nicotinamide-adenine-dinucleotide  (cytoplasm or cytosol)
   Genes: NMB0336

190. GAPD2
   Phosphate + Nicotinamide-adenine-dinucleotide + Glyceraldehyde-3-phosphate → H + Nicotinamide-adenine-dinucleotide-reduced + 3-Phospho-D-glyceroyl-phosphate  (cytoplasm or cytosol)
   Genes: NMB2159

191. Enoyl-[acyl-carrier-protein] reductase (NADH) (n-C12:1), EC 1.3.1.9
   H + trans-3-cis-5-dodecenoyl-acyl-carrier-protein + Nicotinamide-adenine-dinucleotide-reduced → cis-dodec-5-enoyl-acyl-carrier-protein-n-C121 + Nicotinamide-adenine-dinucleotide  (cytoplasm or cytosol)
   Genes: NMB0336

192. Glycolaldehyde dehydrogenase, EC 1.2.1.21
   H2O + Nicotinamide-adenine-dinucleotide + Glycolaldehyde → 2 H + Nicotinamide-adenine-dinucleotide-reduced + Glycolate  (cytoplasm or cytosol)
   Genes: NMB1968

193. Enoyl-[acyl-carrier-protein] reductase (NADH) (n-C14:0), EC 2.3.1.-
   H + trans-Tetradec-2-enoyl-acyl-carrier-protein + Nicotinamide-adenine-dinucleotide-reduced → Myristoyl-ACP-n-C140ACP + Nicotinamide-adenine-dinucleotide  (cytoplasm or cytosol)
   Genes: NMB0336

194. GLUDy2
   H2O + L-Glutamate + Nicotinamide-adenine-dinucleotide ⇌ H + 2-Oxoglutarate + Nicotinamide-adenine-dinucleotide-reduced + Ammonium  (cytoplasm or cytosol)
   Genes: NMB1476

195. Enoyl-[acyl-carrier-protein] reductase (NADH) (n-C14:1), EC 1.3.1.9
   H + trans-3-cis-7-myristoleoyl-acyl-carrier-protein + Nicotinamide-adenine-dinucleotide-reduced → cis-tetradec-7-enoyl-acyl-carrier-protein-n-C141 + Nicotinamide-adenine-dinucleotide  (cytoplasm or cytosol)
   Genes: NMB0336

196. Glycine Cleavage System, EC 1.4.4.2, 1.8.1.4, 2.1.2.10
   Nicotinamide-adenine-dinucleotide + 5-6-7-8-Tetrahydrofolate + Glycine ⇌ CO2 + Nicotinamide-adenine-dinucleotide-reduced + Ammonium + 5-10-Methylenetetrahydrofolate  (cytoplasm or cytosol)
   Genes: NMB0574

197. Enoyl-[acyl-carrier-protein] reductase (NADH) (n-C16:0), EC 1.3.1.9
   H + trans-Hexadec-2-enoyl-acyl-carrier-protein + Nicotinamide-adenine-dinucleotide-reduced → Palmitoyl-ACP-n-C160ACP + Nicotinamide-adenine-dinucleotide  (cytoplasm or cytosol)
   Genes: NMB0336

198. Histidinol dehydrogenase, EC 1.1.1.23
   H2O + 2 Nicotinamide-adenine-dinucleotide + L-Histidinol → 3 H + 2 Nicotinamide-adenine-dinucleotide-reduced + L-Histidine  (cytoplasm or cytosol)
   Genes: NMB1581

199. EAR161a
   H + trans-3-cis-5-palmitoleoyl-acyl-carrier-protein + Nicotinamide-adenine-dinucleotide-reduced → cis-hexadec-5-enoyl-acyl-carrier-protein-n-C161 + Nicotinamide-adenine-dinucleotide  (cytoplasm or cytosol)
   Genes: NMB0336

200. IMP dehydrogenase, EC 1.1.1.205
   H2O + IMP + Nicotinamide-adenine-dinucleotide → H + Nicotinamide-adenine-dinucleotide-reduced + Xanthosine-5-phosphate  (cytoplasm or cytosol)
   Genes: NMB1201

201. Enoyl-[acyl-carrier-protein] reductase (NADH) (n-C16:1), EC 1.3.1.9
   H + trans-3-cis-9-palmitoleoyl-acyl-carrier-protein + Nicotinamide-adenine-dinucleotide-reduced → Nicotinamide-adenine-dinucleotide + cis-hexadec-9-enoyl-acyl-carrier-protein-n-C161  (cytoplasm or cytosol)
   Genes: NMB0336

202. 3-isopropylmalate dehydrogenase, EC 1.1.1.85
   Nicotinamide-adenine-dinucleotide + 3-Carboxy-2-hydroxy-4-methylpentanoate → H + Nicotinamide-adenine-dinucleotide-reduced + 3-Carboxy-4-methyl-2-oxopentanoate  (cytoplasm or cytosol)
   Genes: NMB1031

203. Enoyl-[acyl-carrier-protein] reductase (NADH) (n-C18:0), EC 1.3.1.9
   H + trans-octadec-2-enoyl-acyl-carrier-protein + Nicotinamide-adenine-dinucleotide-reduced → Nicotinamide-adenine-dinucleotide + Octadecanoyl-ACP-n-C180ACP  (cytoplasm or cytosol)
   Genes: NMB0336

204. 2-isopropylmalate synthase, EC 2.3.3.13
   H2O + Acetyl-CoA + 1e-07 Nicotinamide-adenine-dinucleotide + 3-Methyl-2-oxobutanoate → H + Coenzyme-A + 3-Carboxy-3-hydroxy-4-methylpentanoate  (cytoplasm or cytosol)
   Genes: NMB1070

205. Acetyl-CoA ACP transacylase, EC 2.3.1.-, 2.3.1.179, 2.3.1.180
   acyl-carrier-protein + Acetyl-CoA ⇌ Coenzyme-A + Acetyl-ACP  (cytoplasm or cytosol)
   Genes: NMB1916 and NMB0220

206. Acyl-carrier protein synthase, EC 2.7.8.7
   Coenzyme-A → H + acyl-carrier-protein + Adenosine-3-5-bisphosphate  (cytoplasm or cytosol)
   Genes: NMB0452

207. Phosphoadenylyl-sulfate reductase (thioredoxin), EC 1.8.4.8
   Reduced-thioredoxin + 3-Phosphoadenylyl-sulfate ⇌ 2 H + Adenosine-3-5-bisphosphate + Sulfite + Oxidized-thioredoxin  (cytoplasm or cytosol)
   Genes: NMB1155 or NMB1193

208. ADSR
   Adenosine-5-phosphosulfate + Reduced-thioredoxin ⇌ 2 H + AMP + Sulfite + Oxidized-thioredoxin  (cytoplasm or cytosol)
   Genes: NMB1155 or NMB1193

209. SULRi
   5 H + 3 Nicotinamide-adenine-dinucleotide-phosphate-reduced + Sulfite + 1e-07 Flavin-adenine-dinucleotide-oxidized + 1e-07 FMN + 1e-07 Siroheme → 3 H2O + 3 Nicotinamide-adenine-dinucleotide-phosphate + Hydrogen-sulfide  (cytoplasm or cytosol)
   Genes: (NMB1151 or NMB1189) and NMB1190

210. Cysteine synthase, EC 2.5.1.47, 2.5.1.65
   1e-07 Pyridoxal-5-phosphate + Hydrogen-sulfide + O-Acetyl-L-serine → H + Acetate + L-Cysteine  (cytoplasm or cytosol)
   Genes: NMB0763

211. Acetate kinase, EC 2.7.2.1, 2.7.2.15
   ATP + Acetate ⇌ ADP + Acetyl-phosphate  (cytoplasm or cytosol)
   Genes: NMB0435 or NMB1518

212. Phosphotransacetylase, EC 2.3.1.8
   Phosphate + Acetyl-CoA ⇌ Coenzyme-A + Acetyl-phosphate  (cytoplasm or cytosol)
   Genes: NMB0631

213. Acetyl-CoA synthetase, EC 6.2.1.1
   ATP + Coenzyme-A + Acetate → Acetyl-CoA + AMP + Diphosphate  (cytoplasm or cytosol)
   Genes: NMB1555

214. Acetyl-CoA carboxylase, EC 6.4.1.2
   1e-06 Biotin + ATP + Acetyl-CoA + Bicarbonate → Phosphate + H + ADP + Malonyl-CoA  (cytoplasm or cytosol)
   Genes: (NMB1177 or NMB1139) and NMB1861 and NMB0679 and NMB1860 and NMB2075

215. Malonyl-CoA-ACP transacylase, EC 2.3.1.-, 2.3.1.0, 2.3.1.39
   acyl-carrier-protein + Malonyl-CoA ⇌ Malonyl-acyl-carrier-protein + Coenzyme-A  (cytoplasm or cytosol)
   Genes: NMB1918 and NMB0220

216. 8-amino-7-oxononanoate synthase, EC 2.3.1.47
   H + L-Alanine + Pimeloyl-CoA ⇌ CO2 + Coenzyme-A + 8-Amino-7-oxononanoate  (cytoplasm or cytosol)
   Genes: NMB0472

217. Fatty-acid-CoA ligase (decanoate transport via vectoral Co-A coupling)
   ATP [cytoplasm or cytosol] + Coenzyme-A [cytoplasm or cytosol] + H [periplasm] + Decanoate-n-C100 [periplasm] → H [cytoplasm or cytosol] + AMP [cytoplasm or cytosol] + Diphosphate [cytoplasm or cytosol] + Decanoyl-CoA-n-C100CoA [cytoplasm or cytosol]
   Genes: NMB1276 or NMB1555

218. Fatty-acid-CoA ligase (hexadecenoate transport via vectoral Co-A coupling)
   ATP [cytoplasm or cytosol] + Coenzyme-A [cytoplasm or cytosol] + H [periplasm] + Hexadecenoate-n-C161 [periplasm] → H [cytoplasm or cytosol] + AMP [cytoplasm or cytosol] + Diphosphate [cytoplasm or cytosol] + Hexadecenoyl-CoA-n-C161CoA [cytoplasm or cytosol]
   Genes: NMB1276 or NMB1555

219. Fatty-acid-CoA ligase (octadecenoate transport via vectoral Co-A coupling)
   ATP [cytoplasm or cytosol] + Coenzyme-A [cytoplasm or cytosol] + H [periplasm] + octadecenoate-n-C181 [periplasm] → H [cytoplasm or cytosol] + AMP [cytoplasm or cytosol] + Diphosphate [cytoplasm or cytosol] + Octadecenoyl-CoA-n-C181CoA [cytoplasm or cytosol]
   Genes: NMB1276 or NMB1555

220. Fatty-acid-CoA ligase (hexanoate transport via vectoral Co-A coupling)
   ATP [cytoplasm or cytosol] + Coenzyme-A [cytoplasm or cytosol] + H [periplasm] + Hexanoate-n-C60 [periplasm] → H [cytoplasm or cytosol] + AMP [cytoplasm or cytosol] + Diphosphate [cytoplasm or cytosol] + Hexanoyl-CoA-n-C60CoA [cytoplasm or cytosol]
   Genes: NMB1276 or NMB1555

221. Fatty-acid-CoA ligase (octanoate transport via vectoral Co-A coupling)
   ATP [cytoplasm or cytosol] + Coenzyme-A [cytoplasm or cytosol] + H [periplasm] + octanoate-n-C80 [periplasm] → H [cytoplasm or cytosol] + AMP [cytoplasm or cytosol] + Diphosphate [cytoplasm or cytosol] + Octanoyl-CoA-n-C80CoA [cytoplasm or cytosol]
   Genes: NMB1276 or NMB1555

222. Pyruvate dehydrogenase, EC 1.2.1, 1.2.1.51, 1.2.4.1
   Coenzyme-A + 1e-06 Thiamine-diphosphate + Pyruvate + Nicotinamide-adenine-dinucleotide → CO2 + Acetyl-CoA + Nicotinamide-adenine-dinucleotide-reduced  (cytoplasm or cytosol)
   Genes: (NMB0947 or NMB1344) and NMB1216 and NMB1217 and NMB1341 and NMB1342

223. Enoyl-[acyl-carrier-protein] reductase (NADH) (n-C18:1), EC 1.3.1.9
   H + trans-3-cis-7-vacceoyl-acyl-carrier-protein + Nicotinamide-adenine-dinucleotide-reduced → Nicotinamide-adenine-dinucleotide + cis-octadec-7-enoyl-acyl-carrier-protein-n-C181  (cytoplasm or cytosol)
   Genes: NMB0336

224. L LACD4
   Nicotinamide-adenine-dinucleotide + L-Lactate → H + Pyruvate + Nicotinamide-adenine-dinucleotide-reduced  (cytoplasm or cytosol)
   Genes: NMB1377 or Orphan

225. Enoyl-[acyl-carrier-protein] reductase (NADH) (n-C4:0), EC 2.3.1.-
   H + But-2-enoyl-acyl-carrier-protein + Nicotinamide-adenine-dinucleotide-reduced → Butyryl-ACP-n-C40ACP + Nicotinamide-adenine-dinucleotide  (cytoplasm or cytosol)
   Genes: NMB0336

226. Lactaldehyde dehydrogenase, EC 1.2.1.22
   H2O + Nicotinamide-adenine-dinucleotide + L-Lactaldehyde → 2 H + Nicotinamide-adenine-dinucleotide-reduced + L-Lactate  (cytoplasm or cytosol)
   Genes: NMB1968

227. Enoyl-[acyl-carrier-protein] reductase (NADH) (n-C6:0), EC 2.3.1.-
   H + trans-Hex-2-enoyl-acyl-carrier-protein + Nicotinamide-adenine-dinucleotide-reduced → Hexanoyl-ACP-n-C60ACP + Nicotinamide-adenine-dinucleotide  (cytoplasm or cytosol)
   Genes: NMB0336

228. LDH D, EC 1.1.1.28
   Nicotinamide-adenine-dinucleotide + D-Lactate → H + Pyruvate + Nicotinamide-adenine-dinucleotide-reduced  (cytoplasm or cytosol)
   Genes: NMB1685 or NMB0997

229. Enoyl-[acyl-carrier-protein] reductase (NADH) (n-C8:0), EC 2.3.1.-
   H + trans-Oct-2-enoyl-acyl-carrier-protein + Nicotinamide-adenine-dinucleotide-reduced → Octanoyl-ACP-n-C80ACP + Nicotinamide-adenine-dinucleotide  (cytoplasm or cytosol)
   Genes: NMB0336

230. Malic enzyme (NAD), EC 1.1.1.38, 1.1.1.39
   Nicotinamide-adenine-dinucleotide + L-Malate → CO2 + Pyruvate + Nicotinamide-adenine-dinucleotide-reduced  (cytoplasm or cytosol)
   Genes: NMB0671

231. Glycolate dehydrogenase (NAD), EC 1.1.1.26, 1.1.1.29, 1.1.1.79
   Nicotinamide-adenine-dinucleotide-reduced + Glyoxylate → Nicotinamide-adenine-dinucleotide + Glycolate  (cytoplasm or cytosol)
   Genes: NMB0029

232. NAD diphosphatase, EC 3.6.1.22, 3.6.1.9
   H2O + Nicotinamide-adenine-dinucleotide → 2 H + AMP + NMN  (cytoplasm or cytosol)
   Genes: NMB0666

233. Nicotinamide-nucleotide adenylyltransferase, EC 2.7.7.1, 2.7.7.18
   H + ATP + NMN → Diphosphate + Nicotinamide-adenine-dinucleotide  (cytoplasm or cytosol)
   Genes: NMB2024

234. NAD kinase, EC 2.7.1.23
   ATP + Nicotinamide-adenine-dinucleotide → H + Nicotinamide-adenine-dinucleotide-phosphate + ADP  (cytoplasm or cytosol)
   Genes: NMB0807